2-methylcitrate cycle I in an organism or community that the file does not name
Subsystem of iSMUL-20150520-smul33 (euba/BacArena), a genome-scale metabolic model of an organism or community that the file does not name. It holds 4 reactions and 4 genes.

1. Propionate-CoA ligase EC-6.2.1.17 (ACCOALm)
   ATP + CoA + propanoate -> AMP + diphosphate + propionyl-CoA  (cytosol)
   Genes: SMUL_2195

2. 2-methylcitrate synthase EC-2.3.3.5 (2METHYLCITRATESYNTHASERXN)
   oxaloacetate + H2O + propionyl-CoA -> (2S,3S)-2-methylcitrate + H+ + CoA  (cytosol)
   Genes: SMUL_2197

3. 2-Methylcitrate dehydratase EC-4.2.1.79 (2METHYLCITRATEDEHYDRATASERXN)
   (2S,3S)-2-methylcitrate -> cis-2-methylaconitate + H2O  (cytosol)
   Genes: SMUL_2198

4. 2-methylisocitrate dehydratase EC-4.2.1.99 (MICITD)
   H2O + cis-2-methylaconitate -> (2R,3S)-2-methylisocitrate  (cytosol)
   Genes: SMUL_1600